Nmeningitidis (ParkinsonLab/Architect): Isoquinoline alkaloid biosynthesis
Organism: an organism or community that the file does not name
6 reactions and 2 genes.

reaction | equation | compartment | EC | gene rule | PMID
L-tyrosine:2-oxoglutarate aminotransferase | L-Tyrosine; (S)-3-(p-Hydroxyphenyl)alanine; (S)-2-Amino-3-(p-hydroxyphenyl)propionic acid; Tyrosine + 2-Oxoglutarate; Oxoglutaric acid; 2-Ketoglutaric acid; alpha-Ketoglutaric acid <-> 3-(4-Hydroxyphenyl)pyruvate; 4-Hydroxyphenylpyruvate; p-Hydroxyphenylpyruvic acid + L-Glutamate; L-Glutamic acid; L-Glutaminic acid; Glutamate | cytosol | 2.6.1.9, 2.6.1.1 | AAF40969_pep_chromosome_ASM880v1_Chromosome_561821_563014__1_gene_NMB0540_transcript_AAF40969_gene_biotype_protein_coding_transcript_biotype_protein_coding_gene_symbol_aspC_description_aspartate_aminotransferase or AAF41935_pep_chromosome_ASM880v1_Chromosome_1644443_1645540_1_gene_NMB1582_transcript_AAF41935_gene_biotype_protein_coding_transcript_biotype_protein_coding_gene_symbol_hisC_description_histidinol_phosphate_aminotransferase | -
rxn03216 | 6-Hydroxyprotopine <-> Dihydrosanguinarine; 13,14-Dihydro-13-methyl-[1,3]benzodioxolo[5,6-c]-1,3-dioxolo[4,5-i]phenanthridine + 2 H2O; Water | cytosol | - | - | -
salutaridinol 7-O-acetate acetate-lyase (thebaine forming) | 7-O-Acetylsalutaridinol; Salutaridinol acetate; Salutaridinol 7-O-acetate <-> Thebaine + Acetate; Acetic acid; Ethanoic acid | cytosol | - | - | -
R10018 | Papaveroxine <-> Narcotine hemiacetal | cytosol | - | - | -
R11691 | (13S,14R)-1,8-Dihydroxy-13-O-acetyl-N-methylcanadine <-> 4'-O-Desmethyl-3-O-acetylpapaveroxine; 3-O-Acetyl-4'-O-demethylpapaveroxine + H+; Hydron | cytosol | - | - | -
R11695 | 4'-O-Desmethylpapaveroxine <-> Narcotoline hemiacetal | cytosol | - | - | -

Genes: AAF40969_pep_chromosome_ASM880v1_Chromosome_561821_563014__1_gene_NMB0540_transcript_AAF40969_gene_biotype_protein_coding_transcript_biotype_protein_coding_gene_symbol_aspC_description_aspartate_aminotransferase, AAF41935_pep_chromosome_ASM880v1_Chromosome_1644443_1645540_1_gene_NMB1582_transcript_AAF41935_gene_biotype_protein_coding_transcript_biotype_protein_coding_gene_symbol_hisC_description_histidinol_phosphate_aminotransferase